Amino acids and related molecules in an organism or community that the file does not name
Subsystem of P3_C8 (Mvgnu/glyclact), a genome-scale metabolic model of an organism or community that the file does not name. It holds 28 reactions and 29 genes.
The model file names no subsystems; reactions are grouped by the subsystem or pathway that their identifiers have in BiGG, VMH, KEGG or MetaCyc, so a group may be only a fragment of its pathway.

1. Acetylornithine deacetylase, EC 3.5.1.14, 3.5.1.16
   N2-Acetyl-L-ornithine + H2O → Acetate + L Ornithine  (cytosol)
   Genes: BCBOFKEN_01338 or BCBOFKEN_03534

2. N6 acetyl LL 2 6 diaminoheptanedioate amidohydrolase
   N6 Acetyl LL 2 6 diaminopimelate + H2O ⇌ LL-2,6-Diaminoheptanedioate + Acetate  (cytosol)
   Genes: BCBOFKEN_00399

3. Ornithine carbamoyltransferase, EC 2.1.3.3
   Carbamoyl phosphate + L Ornithine ⇌ L-Citrulline + H+ + Phosphate  (cytosol)
   Genes: BCBOFKEN_00244 or BCBOFKEN_03605

4. Ornithine transacetylase, EC 2.3.1.35
   N2-Acetyl-L-ornithine + L-Glutamate ⇌ N-Acetyl-L-glutamate + L Ornithine  (cytosol)
   Genes: BCBOFKEN_00241

5. Ornithine transaminase, EC 2.6.1.13
   2-Oxoglutarate + L Ornithine → L-Glutamate 5-semialdehyde + L-Glutamate  (cytosol)
   Genes: BCBOFKEN_03696

6. Acetyl L L diaminopimelate aminotransferase
   N Acetyl L 2 amino 6 oxopimelate + L-Glutamate → N6 Acetyl LL 2 6 diaminopimelate + 2-Oxoglutarate  (cytosol)
   Genes: BCBOFKEN_00369

7. Histidinol phosphate transaminase, EC 2.6.1.9
   L-Glutamate + 3-(Imidazol-4-yl)-2-oxopropyl phosphate ⇌ 2-Oxoglutarate + L-Histidinol phosphate  (cytosol)
   Genes: BCBOFKEN_01222

8. Tetrahydrodipicolinate acetyltransferase, EC 2.3.1.-, 2.3.1.89
   Acetyl-CoA + H2O + 2,3,4,5-Tetrahydrodipicolinate ⇌ N Acetyl L 2 amino 6 oxopimelate + CoA  (cytosol)
   Genes: BCBOFKEN_00398

9. Arginase, EC 3.5.3.1
   L-Arginine + H2O → L Ornithine + Urea  (cytosol)
   Genes: BCBOFKEN_05082

10. Dihydroxy acid dehydratase  2 3 dihydroxy 3 methylpentanoate
   (R)-2,3-Dihydroxy-3-methylpentanoate → R 2 Oxo 3 methylpentanoate + H2O  (cytosol)
   Genes: BCBOFKEN_00948

11. Isoleucine dehydrogenase, EC 1.4.1.20, 1.4.1.9
   H2O + L-Isoleucine + NAD+ ⇌ R 2 Oxo 3 methylpentanoate + H+ + NADH + Ammonium  (cytosol)
   Genes: BCBOFKEN_00206

12. 2 3 diketo 5 methylthiopentyl 1 phosphate enolase, EC 3.1.3.77, 5.3.2.5
   2,3-diketo-5-methylthio-1-phosphopentane ⇌ 2 hydroxy 3 keto 5 methylthiopentenyl 1 phosphate + H+  (cytosol)
   Genes: BCBOFKEN_00339

13. 2 hydroxy 3 keto 5 methylthiopentenyl 1 phosphate phophatase
   2 hydroxy 3 keto 5 methylthiopentenyl 1 phosphate + H2O → 1 2 dihydroxy 3 keto 5 methylthiopentene + H+ + Phosphate  (cytosol)
   Genes: BCBOFKEN_00338

14. 3 hydroxyisobutyryl CoA hydrolase, EC 3.1.2.4
   H2O + S 3 Hydroxyisobutyryl CoA C25H38N7O18P3S → 3-Hydroxy-2-methylpropanoate + CoA + 2 H+  (cytosol)

15. 3 hydroxyisobutyrate dehydrogenase
   3-Hydroxy-2-methylpropanoate + NAD+ → 2-Methyl-3-oxopropanoate + H+ + NADH  (cytosol)
   Genes: BCBOFKEN_02800 or BCBOFKEN_04203

16. Imidazole glycerol 3 phosphate synthase, EC 2.4.2.-, 4.1.3.-
   L-Glutamine + 5-[(5-phospho-1-deoxyribulos-1-ylamino)methylideneamino]-1-(5-phosphoribosyl)imidazole-4-carboxamide → 5-Amino-1-(5-Phospho-D-ribosyl)imidazole-4-carboxamide + D-erythro-1-(Imidazol-4-yl)glycerol 3-phosphate + L-Glutamate + H+  (cytosol)
   Genes: BCBOFKEN_05702 or BCBOFKEN_05704

17. Imidazolonepropionase, EC 3.5.2.7
   4-Imidazolone-5-propanoate + H2O → N-Formimidoyl-L-glutamate  (cytosol)
   Genes: BCBOFKEN_05165

18. Formimidoylglutamase, EC 3.5.3.8
   N-Formimidoyl-L-glutamate + H2O → Formamide + L-Glutamate  (cytosol)
   Genes: BCBOFKEN_05164

19. L amino acid ligase  L glycine L glycine
   ATP + 2 Glycine → ADP + Glycylglycine + H+ + Phosphate  (cytosol)
   Genes: BCBOFKEN_05037

20. L methionine R oxide reductase  trdrd
   L methionine R oxide + Reduced thioredoxin → H2O + L-Methionine + Oxidized thioredoxin  (cytosol)

21. L methionine S oxide reductase  H2O2
   Hydrogen peroxide + L-Methionine → H2O + L Methionine S oxide  (cytosol)
   Genes: BCBOFKEN_00956

22. L methionine S oxide reductase  trdrd, EC 1.8.4.13, 1.8.4.14
   L Methionine S oxide + Reduced thioredoxin → H2O + L-Methionine + Oxidized thioredoxin  (cytosol)
   Genes: BCBOFKEN_00956 or BCBOFKEN_03235

23. Methylmalonate semialdehyde dehydrogenase  acylating
   CoA + S Methylmalonate semialdehyde + NAD+ → CO2 + NADH + Propanoyl-CoA  (cytosol)
   Genes: BCBOFKEN_04548

24. Phosphoribosyl AMP cyclohydrolase, EC 3.5.4.19
   H2O + 1-(5-Phosphoribosyl)-AMP → 1-(5-Phosphoribosyl)-5-[(5-phosphoribosylamino)methylideneamino]imidazole-4-carboxamide  (cytosol)
   Genes: BCBOFKEN_05701

25. Sulfinoalanine decarboxylase, EC 4.1.1.15, 4.1.1.29
   L-Cysteate + H+ → CO2 + Taurine  (cytosol)

26. O succinylhomoserine lyase  methanethiol, EC 4.2.99.9
   Methanethiol + O-Succinyl-L-homoserine → H+ + L-Methionine + Succinate  (cytosol)
   Genes: BCBOFKEN_00114

27. Tryptophanase  L cysteine, EC 4.4.1.1, 4.4.1.28, 4.4.1.8
   L-Cysteine + H2O → Hydrogen sulfide + Ammonium + Pyruvate  (cytosol)
   Genes: BCBOFKEN_05340

28. 2 keto 4 methylthiobutyrate transamination
   2-keto-4-methylthiobutyrate + L-Aspartate → L-Methionine + Oxaloacetate  (cytosol)
   Genes: BCBOFKEN_00341

Genes: BCBOFKEN_01338, BCBOFKEN_03534, BCBOFKEN_00399, BCBOFKEN_00398, BCBOFKEN_00369, BCBOFKEN_05082, BCBOFKEN_00948, BCBOFKEN_00339, BCBOFKEN_05164, BCBOFKEN_02800, BCBOFKEN_04203, BCBOFKEN_00338, BCBOFKEN_01222, BCBOFKEN_05702, BCBOFKEN_05704, BCBOFKEN_00206, BCBOFKEN_05165, BCBOFKEN_05037, BCBOFKEN_00956, BCBOFKEN_03235, BCBOFKEN_04548, BCBOFKEN_00244, BCBOFKEN_03605, BCBOFKEN_00241, BCBOFKEN_03696, BCBOFKEN_05701, BCBOFKEN_00114, BCBOFKEN_05340, BCBOFKEN_00341